tRNA charging in Pseudomonas putida KT2440
Subsystem of cdm-no_metals_controlContext_Model (extrevaro/e-merlin), a genome-scale metabolic model of Pseudomonas putida KT2440. It holds 18 reactions and 18 genes.
The model file names no subsystems; reactions are grouped by the subsystem or pathway that their identifiers have in BiGG, VMH, KEGG or MetaCyc, so a group may be only a fragment of its pathway.

- ATP C10H12N5O13P3 + L-Arginine + TRNA(Arg) → AMP C10H12N5O7P + L-Arginyl-tRNA(Arg) + Diphosphate in the cytosol. Arginyl-tRNA synthetase (EC 6.1.1.19), encoded by PP_5089.
- ATP C10H12N5O13P3 + L-Glutamine + TRNA(Gln) → AMP C10H12N5O7P + L-Glutaminyl-tRNA(Gln) + Diphosphate in the cytosol. Glutaminyl-tRNA synthetase (EC 6.1.1.18), encoded by PP_2904.
- ATP C10H12N5O13P3 + L-Isoleucine + TRNA(Ile) → AMP C10H12N5O7P + L-Isoleucyl-tRNA(Ile) + Diphosphate in the cytosol. Isoleucyl-tRNA synthetase (EC 6.1.1.5), encoded by PP_0603.
- ATP C10H12N5O13P3 + L-Leucine + TRNA(Leu) → AMP C10H12N5O7P + L-Leucyl-tRNA(Leu) + Diphosphate in the cytosol. Leucyl-tRNA synthetase (EC 6.1.1.4), encoded by PP_4794.
- ATP C10H12N5O13P3 + L-Lysine + TRNA(Lys) → AMP C10H12N5O7P + L-Lysine-tRNA (Lys) + Diphosphate in the cytosol. Lysyl-tRNA synthetase (EC 6.1.1.6), encoded by PP_1496.
- ATP C10H12N5O13P3 + L-Methionine + TRNA(Met) → AMP C10H12N5O7P + L-Methionyl-tRNA (Met) + Diphosphate in the cytosol. Methionyl-tRNA synthetase (EC 6.1.1.10), encoded by PP_1097.
- 10-Formyltetrahydrofolate + L-Methionyl-tRNA (Met) → N-Formylmethionyl-tRNA + H+ + 5,6,7,8-Tetrahydrofolate in the cytosol. Methionyl-tRNA formyltransferase (EC 2.1.2.9), encoded by PP_0067.
- ATP C10H12N5O13P3 + L-Phenylalanine + TRNA(Phe) → AMP C10H12N5O7P + L-Phenylalanyl-tRNA(Phe) + Diphosphate in the cytosol. Phenylalanyl-tRNA synthetase (EC 6.1.1.20), encoded by PP_2469 and PP_2470.
- ATP C10H12N5O13P3 + L-Proline + TRNA(Pro) → AMP C10H12N5O7P + Diphosphate + L-Prolyl-tRNA(Pro) in the cytosol. Prolyl-tRNA synthetase (EC 6.1.1.15), encoded by PP_1205.
- ATP C10H12N5O13P3 + TRNA(Ser) + L-Serine → AMP C10H12N5O7P + Diphosphate + L-Seryl-tRNA(Ser) in the cytosol. Seryl-tRNA synthetase (EC 6.1.1.11), encoded by PP_4000.
- ATP C10H12N5O13P3 + TRNA(SeCys) + L-Serine → AMP C10H12N5O7P + Diphosphate + L-Seryl-tRNA(Sec) in the cytosol. Seryl-tRNA synthetase (selenocystein) (EC 6.1.1.11), encoded by PP_4000.
- Selenophosphate + L-Seryl-tRNA(Sec) → H+ + Phosphate + L-Selenocysteinyl-tRNA(Sec) in the cytosol. Selenocysteine synthase (EC 2.9.1.1), encoded by PP_0493.
- ATP C10H12N5O13P3 + TRNA(Thr) + L-Threonine → AMP C10H12N5O7P + Diphosphate + L-Threonyl-tRNA(Thr) in the cytosol. Threonyl-tRNA synthetase (EC 6.1.1.3), encoded by PP_2465.
- ATP C10H12N5O13P3 + TRNA(Trp) + L-Tryptophan → AMP C10H12N5O7P + Diphosphate + L-Tryptophanyl-tRNA(Trp) in the cytosol. Tryptophanyl-tRNA synthetase (EC 6.1.1.2), encoded by PP_1311.
- ATP C10H12N5O13P3 + TRNA(Tyr) + L-Tyrosine → AMP C10H12N5O7P + Diphosphate + L-Tyrosyl-tRNA(Tyr) in the cytosol. Tyrosyl-tRNA synthetase (EC 6.1.1.1), encoded by PP_0436.
- ATP C10H12N5O13P3 + TRNA(Val) + L-Valine → AMP C10H12N5O7P + Diphosphate + L-Valyl-tRNA(Val) in the cytosol. Valyl-tRNA synthetase (EC 6.1.1.9), encoded by PP_0977.
- L-Alanine + ATP C10H12N5O13P3 + TRNA(Ala) → L-Alanyl-tRNA(Ala) + AMP C10H12N5O7P + Diphosphate in the cytosol. Alanyl-tRNA synthetase (EC 6.1.1.7), encoded by PP_4474.
- ATP C10H12N5O13P3 + L-Aspartate + TRNA(Asp) → L-Aspartyl-tRNA(Asp) + AMP C10H12N5O7P + Diphosphate in the cytosol. Aspartyl-tRNA synthetase (EC 6.1.1.12, 6.1.1.23), encoded by PP_1213.